One subsystem of Psychrobacter_sp_S18_bc14_testmultiplegenomes (TheMEMOLab/SalmonMicrobialGenomeAtlas_SMGA), a genome-scale metabolic model of an organism or community that the file does not name: 12 reactions and 15 genes.
The model file names no subsystems; reactions are grouped by the subsystem or pathway that their identifiers have in BiGG, VMH, KEGG or MetaCyc, so a group may be only a fragment of its pathway.

1. GTP 8 9 hydrolase, EC 3.5.4.16
   H2O + GTP -> Formamidopyrimidine nucleoside triphosphate  (cytosol)
   Genes: Psychrobacter_sp._S18_bc14__testmultiplegenomes.RAST.CDS.508

2. formamidopyrimidine nucleoside triphosphate amidohydrolase, EC 3.5.4.16
   H2O + Formamidopyrimidine nucleoside triphosphate <-> H+ + Formate + 2,5-Diaminopyrimidine nucleoside triphosphate  (cytosol)
   Genes: Psychrobacter_sp._S18_bc14__testmultiplegenomes.RAST.CDS.508

3. 2 5 Diaminopyrimidine nucleoside triphosphate mutase, EC 3.5.4.16
   2,5-Diaminopyrimidine nucleoside triphosphate <-> 2,5-Diamino-6-(5-triphosphoryl-3,4-trihydroxy-2-oxopentyl)- amino-4-oxopyrimidine  (cytosol)
   Genes: Psychrobacter_sp._S18_bc14__testmultiplegenomes.RAST.CDS.508

4. 2 Amino 4 hydroxy 6 erythro 1 2 3 trihydroxypropyl dihydropteridine triphosphate hydrolase, EC 3.5.4.16
   2,5-Diamino-6-(5-triphosphoryl-3,4-trihydroxy-2-oxopentyl)- amino-4-oxopyrimidine -> H2O + 2-Amino-4-hydroxy-6-(erythro-1,2,3-trihydroxypropyl)dihydropteridine triphosphate  (cytosol)
   Genes: Psychrobacter_sp._S18_bc14__testmultiplegenomes.RAST.CDS.895 or Psychrobacter_sp._S18_bc14__testmultiplegenomes.RAST.CDS.508

5. 2 Amino 4 hydroxy 6 erythro 1 2 3 trihydroxypropyl dihydropteridine triphosphate phosphohydrolase alkaline optimum, EC 3.1.3.1
   3 H2O + 2-Amino-4-hydroxy-6-(erythro-1,2,3-trihydroxypropyl)dihydropteridine triphosphate -> 3 H+ + 3 Phosphate + Dihydroneopterin  (cytosol)
   Genes: (Psychrobacter_sp._S18_bc14__testmultiplegenomes.RAST.CDS.2278 or Psychrobacter_sp._S18_bc14__testmultiplegenomes.RAST.CDS.1081 or Psychrobacter_sp._S18_bc14__testmultiplegenomes.RAST.CDS.2277) or Psychrobacter_sp._S18_bc14__testmultiplegenomes.RAST.CDS.3

6. 2 amino 4 hydroxy 6 D erythro 1 2 3 trihydroxypropyl 7 8 dihydropteridine glycolaldehyde lyase, EC 4.1.2.25
   Dihydroneopterin <-> 6-hydroxymethyl dihydropterin + Glycolaldehyde  (cytosol)
   Genes: Psychrobacter_sp._S18_bc14__testmultiplegenomes.RAST.CDS.740 or Psychrobacter_sp._S18_bc14__testmultiplegenomes.RAST.CDS.741

7. 2 amino 4 hydroxy 6 hydroxymethyl 7 8 dihydropteridine 4 aminobenzoate 2 amino 4 hydroxydihydropteridine 6 methenyltransferase, EC 2.5.1.15
   4-Aminobenzoate + 6-hydroxymethyl dihydropterin <-> H2O + Dihydropteroate  (cytosol)
   Genes: (Psychrobacter_sp._S18_bc14__testmultiplegenomes.RAST.CDS.1682 or Psychrobacter_sp._S18_bc14__testmultiplegenomes.RAST.CDS.1681) or Psychrobacter_sp._S18_bc14__testmultiplegenomes.RAST.CDS.2535

8. 7 8 dihydropteroate L glutamate ligase ADP forming, EC 6.3.2.12, 6.3.2.17
   ATP + L-Glutamate + Dihydropteroate -> H+ + ADP + Phosphate + 7,8-Dihydrofolate  (cytosol)
   Genes: Psychrobacter_sp._S18_bc14__testmultiplegenomes.RAST.CDS.3091 and Psychrobacter_sp._S18_bc14__testmultiplegenomes.RAST.CDS.3091

9. ATP 2 amino 4 hydroxy 6 hydroxymethyl 7 8 dihydropteridine 6 pyrophosphotransferase, EC 2.7.6.3
   ATP + 6-hydroxymethyl dihydropterin -> H+ + AMP + 6-hydroxymethyl-dihydropterin pyrophosphate  (cytosol)
   Genes: Psychrobacter_sp._S18_bc14__testmultiplegenomes.RAST.CDS.2535

10. 2 amino 4 hydroxy 6 hydroxymethyl 7 8 dihydropteridine diphosphate 4 aminobenzoate 2 amino 4 hydroxydihydropteridine 6 methenyltransferase, EC 2.5.1.15
   4-Aminobenzoate + 6-hydroxymethyl-dihydropterin pyrophosphate -> H+ + Diphosphate + Dihydropteroate  (cytosol)
   Genes: (Psychrobacter_sp._S18_bc14__testmultiplegenomes.RAST.CDS.1682 or Psychrobacter_sp._S18_bc14__testmultiplegenomes.RAST.CDS.1681) or Psychrobacter_sp._S18_bc14__testmultiplegenomes.RAST.CDS.2535

11. chorismate L glutamine aminotransferase, EC 2.6.1.85
   L-Glutamine + Chorismate <-> L-Glutamate + 4-amino-4-deoxychorismate  (cytosol)
   Genes: Psychrobacter_sp._S18_bc14__testmultiplegenomes.RAST.CDS.484 or Psychrobacter_sp._S18_bc14__testmultiplegenomes.RAST.CDS.1907

12. 4 amino 4 deoxychorismate pyruvate lyase, EC 4.1.3.38
   4-amino-4-deoxychorismate -> H+ + Pyruvate + 4-Aminobenzoate  (cytosol)
   Genes: Psychrobacter_sp._S18_bc14__testmultiplegenomes.RAST.CDS.2582

Genes: Psychrobacter_sp._S18_bc14__testmultiplegenomes.RAST.CDS.508, Psychrobacter_sp._S18_bc14__testmultiplegenomes.RAST.CDS.484, Psychrobacter_sp._S18_bc14__testmultiplegenomes.RAST.CDS.1907, Psychrobacter_sp._S18_bc14__testmultiplegenomes.RAST.CDS.3091, Psychrobacter_sp._S18_bc14__testmultiplegenomes.RAST.CDS.1682, Psychrobacter_sp._S18_bc14__testmultiplegenomes.RAST.CDS.1681, Psychrobacter_sp._S18_bc14__testmultiplegenomes.RAST.CDS.2535, Psychrobacter_sp._S18_bc14__testmultiplegenomes.RAST.CDS.740, Psychrobacter_sp._S18_bc14__testmultiplegenomes.RAST.CDS.741, Psychrobacter_sp._S18_bc14__testmultiplegenomes.RAST.CDS.2278, Psychrobacter_sp._S18_bc14__testmultiplegenomes.RAST.CDS.1081, Psychrobacter_sp._S18_bc14__testmultiplegenomes.RAST.CDS.2277, Psychrobacter_sp._S18_bc14__testmultiplegenomes.RAST.CDS.3, Psychrobacter_sp._S18_bc14__testmultiplegenomes.RAST.CDS.895, Psychrobacter_sp._S18_bc14__testmultiplegenomes.RAST.CDS.2582

Subsystem: Folate biosynthesis